Vitamin B12 metabolism in Clostridium sp 7 3 54FAA
Subsystem of AGORA2 Clostridium sp 7 3 54FAA, a genome-scale metabolic model of Clostridium sp 7 3 54FAA, version 2.01. It holds 25 reactions and 14 genes.

- ATP + Cobinamide + H+ <=> Adenosyl cobinamide + triphosphate(5-) in the cytosol. Cobinamide adenyltransferase (EC 2.5.1.17), encoded by HMPREF1020_RS04530 or HMPREF1020_RS06000.
- Adenosyl cobinamide + ATP => Adenosyl cobinamide phosphate + ADP + H+ in the cytosol. Adenosyl cobinamide kinase (EC 2.7.1.156), encoded by HMPREF1020_RS04725.
- Adenosyl cobinamide phosphate + GTP + H+ => Adenosine-GDP-cobinamide + Diphosphate in the cytosol. Adenosyl cobinamide phosphate guanyltransferase (EC 2.7.1.156), encoded by HMPREF1020_RS04725.
- Adenosine-GDP-cobinamide + N1-(alpha-D-ribosyl)-5,6-dimethylbenzimidazole => Adenosylcobalamin + GMP + H+ in the cytosol. Adenosylcobalamin 5-phosphate synthase (EC 3.1.3.73), encoded by HMPREF1020_RS04720.
- Adenosyl cobinamide + GTP => Adenosyl cobinamide phosphate + GDP + H+ in the cytosol. Adenosyl cobinamide kinase (GTP) (EC 2.7.1.156), encoded by HMPREF1020_RS04725.
- 2 Cob(I)alamin + H+ + NAD+ <=> 2 Cob(II)alamin + NADH in the cytosol. NADH cobIIalamin oxidoreductase (EC 1.16.1.4), encoded by HMPREF1020_RS11875.
- cobalt-precorrin 8 <=> Cobyrinate in the cytosol. precorrin-8X methylmutase (EC 5.4.1.2), encoded by HMPREF1020_RS04690.
- 2 S-Adenosyl-L-methionine + Coproporphyrinogen III => 2 CO2 + 2 5-Deoxyadenosine + 2 L-methionine + Protoporphyrinogen IX in the cytosol. Oxygen Independent coproporphyrinogen-III oxidase (EC 1.3.99.22), no gene assigned.
- ATP + Cob(I)yrinate a,c diamide + H+ => Adenosyl cobyrinate diamide + triphosphate(5-) in the cytosol. cob(I)yrinic acid a,c-diamide adenosyltransferase (EC 2.5.1.17), encoded by HMPREF1020_RS04530 or HMPREF1020_RS06000.
- Adenosyl cobyrinate diamide + 4 ATP + 4 L-glutamine + 4 H2O => adenosyl-cobyric acid + 4 ADP + 4 L-glutamate + 4 H+ + 4 phosphate in the cytosol. adenosylcobyric acid synthase (glutamine-hydrolysing) (EC 6.3.5.10), encoded by HMPREF1020_RS04695.
- adenosyl-cobyric acid + 1-Aminopropan-2-ol + ATP => Adenosyl cobinamide + ADP + H+ + phosphate in the cytosol. adenosylcobinamide-phosphate synthase (EC 6.3.1.10), encoded by HMPREF1020_RS04705.
- adenosyl-cobyric acid + D-1-Aminopropan-2-ol O-phosphate + ATP => Adenosyl cobinamide phosphate + ADP + H+ + phosphate in the cytosol. adenosylcobinamide-phosphate synthase (EC 6.3.1.10), encoded by HMPREF1020_RS04705.
- S-Adenosyl-L-methionine + Precorrin 3B => S-Adenosyl-L-homocysteine + 3 H+ + Precorrin 4 in the cytosol. precorrin-3B C17-methyltransferase (EC 2.1.1.131), encoded by HMPREF1020_RS04790.
- S-Adenosyl-L-methionine + Precorrin 1 <=> S-Adenosyl-L-homocysteine + dihydrosirohydrochlorin in the cytosol. S adenosyl L methionine precorrin 1 C methyltransferase, encoded by HMPREF1020_RS04650.
- S-Adenosyl-L-methionine + Uroporphyrinogen III <=> S-Adenosyl-L-homocysteine + H+ + Precorrin 1 in the cytosol. S adenosyl L methionine uroporphyrinogen III C methyltransferase, encoded by HMPREF1020_RS04650.
- S-Adenosyl-L-methionine + dihydrosirohydrochlorin => S-Adenosyl-L-homocysteine + H+ + Precorrin 3 A in the cytosol. precorrin-2 C20-methyltransferase (EC 2.1.1.130), encoded by HMPREF1020_RS02320.
- S-Adenosyl-L-methionine + Precorrin 4 => S-Adenosyl-L-homocysteine + H+ + Precorrin 5 in the cytosol. precorrin-4 C11-methyltransferase (EC 2.1.1.133), encoded by HMPREF1020_RS04800.
- H+ + Precorrin 8 => Hydrogenobyrinate in the cytosol. precorrin-8X methylmutase (EC 5.4.1.2), encoded by HMPREF1020_RS04690.
- N1-(5-Phospho-alpha-D-ribosyl)-5,6-dimethylbenzimidazole + H2O => phosphate + N1-(alpha-D-ribosyl)-5,6-dimethylbenzimidazole in the cytosol. alpha-ribazole 5-phosphate phosphatase (EC 3.1.3.-), no gene assigned.
- Co2+ + sirohydrochlorin => cobalt-precorrin 2 + H+ in the cytosol. sirohydrochlorin cobaltochelatase, irreversible (EC 4.99.1.3), encoded by HMPREF1020_RS02400.
- S-Adenosyl-L-methionine + cobalt-precorrin 2 => S-Adenosyl-L-homocysteine + cobalt-precorrin 3 + H+ in the cytosol. precorrin-2 C20-methyltransferase (EC 2.1.1.130), encoded by HMPREF1020_RS02320.
- S-Adenosyl-L-methionine + cobalt-precorrin 3 => S-Adenosyl-L-homocysteine + cobalt-precorrin 4 in the cytosol. precorrin-3B C17-methyltransferase (EC 2.1.1.131), encoded by HMPREF1020_RS04790.
- S-Adenosyl-L-methionine + cobalt-precorrin 4 => S-Adenosyl-L-homocysteine + cobalt-precorrin 5 + H+ in the cytosol. precorrin-4 C11-methyltransferase (EC 2.1.1.133), encoded by HMPREF1020_RS04800.
- Fe2+ + sirohydrochlorin => 3 H+ + Siroheme in the cytosol. sirohydrochlorin ferrochelatase (EC 2.1.1.107, 1.3.1.76, 4.99.1.4), encoded by HMPREF1020_RS02400.
- H+ + L-Threonine O-3-phosphate => D-1-Aminopropan-2-ol O-phosphate + CO2 in the cytosol. threonine-phosphate decarboxylase (EC 4.1.1.81), encoded by HMPREF1020_RS04700.

Genes: HMPREF1020_RS04725, HMPREF1020_RS04705, HMPREF1020_RS04695, HMPREF1020_RS04720, HMPREF1020_RS04530, HMPREF1020_RS06000, HMPREF1020_RS11875, HMPREF1020_RS02320, HMPREF1020_RS04790, HMPREF1020_RS04800, HMPREF1020_RS04690, HMPREF1020_RS04650, HMPREF1020_RS02400, HMPREF1020_RS04700